One subsystem of SRR9206100.asm1 (Gibbons-Lab/2021_microbiome_course_data), a genome-scale metabolic model of an organism or community that the file does not name: 26 reactions and 13 genes.
The model file names no subsystems; reactions are grouped by the subsystem or pathway that their identifiers have in BiGG, VMH, KEGG or MetaCyc, so a group may be only a fragment of its pathway.

1. L-alanyl-gamma-L-glutamate peptidase, EC 3.4.13.18
   L-alanine-L-glutamate + H2O => L-Alanine + L-Glutamate  (cytosol)
   Genes: k141_132_31

2. Murein D,D-endopeptidase (murein5px4p) (periplasm)
   H2O + Two disacharide linked murein units, pentapeptide crosslinked tetrapeptide (A2pm->D-ala) (middle of chain) => Two linked disacharide pentapeptide and tetrapeptide murein units (uncrosslinked, middle of chain)  (periplasm)
   Genes: k141_137_68

3. Murein D,D-endopeptidase (murein4px4px4p) (periplasm)
   H2O + Three disacharide linked murein units (tetrapeptide crosslinked tetrapeptide (A2pm->D-ala) & tetrapeptide corsslinked tetrapeptide (A2pm->D-ala)) (middle of chain) => Three disacharide linked murein units (tetrapeptide crosslinked tetrapeptide (A2pm->D-ala), one uncrosslinked tetrapaptide) (middle of chain)  (periplasm)
   Genes: k141_137_68

4. Murein lytic transglycosylase (murein4px4p4p) (periplasm)
   Three disacharide linked murein units (tetrapeptide crosslinked tetrapeptide (A2pm->D-ala), one uncrosslinked tetrapaptide) (middle of chain) => N-Acetyl-D-glucosamine(anhydrous)N-Acetylmuramyl-tetrapeptide + Two disacharide linked murein units, tetrapeptide corsslinked tetrapeptide (A2pm->D-ala) (middle of chain)  (periplasm)
   Genes: k141_19_75

5. N-Acetyl-D-glucosamine(anhydrous)N-Acetylmuramyl-tetrapeptide amidase (periplasm)
   N-Acetyl-D-glucosamine(anhydrous)N-Acetylmuramyl-tetrapeptide + H2O => L-alanine-D-glutamate-meso-2,6-diaminoheptanedioate-D-alanine + N-Acetyl-D-glucosamine(anhydrous)N-Acetylmuramic acid  (periplasm)
   Genes: k141_48_2

6. Tetrapeptide (LalaDgluMdapDala) transport via ABC system (periplasm)
   L-alanine-D-glutamate-meso-2,6-diaminoheptanedioate-D-alanine [periplasm] + ATP [cytosol] + H2O [cytosol] => L-alanine-D-glutamate-meso-2,6-diaminoheptanedioate-D-alanine [cytosol] + ADP [cytosol] + H+ [cytosol] + Phosphate [cytosol]

7. Tetrapeptide L,D-carboxypeptidase
   L-alanine-D-glutamate-meso-2,6-diaminoheptanedioate-D-alanine + H2O => L-alanine-D-glutamate-meso-2,6-diaminoheptanedioate + D-Alanine  (cytosol)
   Genes: k141_73_12

8. UDP-N-acetylmuramate:L-alanyl-gamma-D-glutamyl-meso-diaminopimelate ligase
   L-alanine-D-glutamate-meso-2,6-diaminoheptanedioate + ATP + UDP-N-acetylmuramate => ADP + H+ + Phosphate + UDP-N-acetylmuramoyl-L-alanyl-D-gamma-glutamyl-meso-2,6-diaminopimelate  (cytosol)
   Genes: k141_121_39

9. UDP-N-acetylmuramate:L-alanyl-gamma-D-glutamyl-meso-diaminopimelate-D-alanine ligase
   L-alanine-D-glutamate-meso-2,6-diaminoheptanedioate-D-alanine + ATP + UDP-N-acetylmuramate => ADP + H+ + Phosphate + UDP-N-acetylmuramoyl-L-alanyl-D-gamma-glutamyl-meso-2,6-diaminopimelate-D-alanine  (cytosol)
   Genes: k141_121_39

10. UDP-N-acetylmuramoyl-L-alanyl-D-gamma-glutamyl-meso-2,6-diaminopimelate-D-alanine L,D-carboxypeptidase
   H2O + UDP-N-acetylmuramoyl-L-alanyl-D-gamma-glutamyl-meso-2,6-diaminopimelate-D-alanine => D-Alanine + UDP-N-acetylmuramoyl-L-alanyl-D-gamma-glutamyl-meso-2,6-diaminopimelate  (cytosol)
   Genes: k141_73_12

11. GlcNAc-anhMurNAc transport in via proton symport (periplasm)
   N-Acetyl-D-glucosamine(anhydrous)N-Acetylmuramic acid [periplasm] + H+ [periplasm] => N-Acetyl-D-glucosamine(anhydrous)N-Acetylmuramic acid [cytosol] + H+ [cytosol]

12. N-Acetyl-D-glucosamine(anhydrous)N-Acetylmuramyl beta -1,4-N-acetylglucosaminidase
   N-Acetyl-D-glucosamine(anhydrous)N-Acetylmuramic acid + H2O => N-Acetyl-D-glucosamine + 1,6-anhydrous-N-Acetylmuramate  (cytosol)
   Genes: k141_101_37 or k141_116_5 or k141_134_4

13. N-acetylglucosamine kinase, EC 2.7.1.59
   N-Acetyl-D-glucosamine + ATP => N-Acetyl-D-glucosamine 6-phosphate + ADP + H+  (cytosol)
   Genes: k141_110_61

14. 1,6-anhydrous-N-Acetylmuramate kinase
   1,6-anhydrous-N-Acetylmuramate + ATP + H2O => N-acetylmuramate 6-phosphate + ADP + H+  (cytosol)

15. GlcNAc-anhMurNAc tetrapeptide transport in via proton symport (periplasm)
   N-Acetyl-D-glucosamine(anhydrous)N-Acetylmuramyl-tetrapeptide [periplasm] + H+ [periplasm] => N-Acetyl-D-glucosamine(anhydrous)N-Acetylmuramyl-tetrapeptide [cytosol] + H+ [cytosol]

16. N-Acetyl-D-glucosamine(anhydrous)N-Acetylmuramyl-tetrapeptide L,D-carboxypeptidase
   N-Acetyl-D-glucosamine(anhydrous)N-Acetylmuramyl-tetrapeptide + H2O => D-Alanine + N-Acetyl-D-glucosamine(anhydrous)N-Acetylmuramyl-tripeptide  (cytosol)
   Genes: k141_73_12

17. N-Acetyl-D-glucosamine(anhydrous)N-Acetylmuramyl-tripeptide beta -1,4-N-acetylglucosaminidase
   N-Acetyl-D-glucosamine(anhydrous)N-Acetylmuramyl-tripeptide + H2O => N-Acetyl-D-glucosamine + 1,6-anhydrous-N-Acetylmuramyl-tripeptide  (cytosol)
   Genes: k141_101_37 or k141_116_5 or k141_134_4

18. Anhydrous-N-Acetylmuramyl-tripeptide amidase
   1,6-anhydrous-N-Acetylmuramyl-tripeptide + H2O => L-alanine-D-glutamate-meso-2,6-diaminoheptanedioate + 1,6-anhydrous-N-Acetylmuramate  (cytosol)

19. N-Acetyl-D-glucosamine(anhydrous)N-Acetylmuramyl-tetrapeptide beta -1,4-N-acetylglucosaminidase
   N-Acetyl-D-glucosamine(anhydrous)N-Acetylmuramyl-tetrapeptide + H2O => N-Acetyl-D-glucosamine + 1,6-anhydrous-N-Acetylmuramyl-tetrapeptide  (cytosol)
   Genes: k141_101_37 or k141_116_5 or k141_134_4

20. Anhydrous-N-Acetylmuramyl-tetrapeptide L,D-carboxypeptidase
   1,6-anhydrous-N-Acetylmuramyl-tetrapeptide + H2O => D-Alanine + 1,6-anhydrous-N-Acetylmuramyl-tripeptide  (cytosol)
   Genes: k141_73_12

21. Murein D,D-endopeptidase (murein4px4p) (periplasm)
   H2O + Two disacharide linked murein units, tetrapeptide corsslinked tetrapeptide (A2pm->D-ala) (middle of chain) => Two linked disacharide tetrapeptide murein units (uncrosslinked, middle of chain)  (periplasm)
   Genes: k141_137_68

22. Murein lytic transglycosylase (murein4p4p) (periplasm)
   Two linked disacharide tetrapeptide murein units (uncrosslinked, middle of chain) => 2 N-Acetyl-D-glucosamine(anhydrous)N-Acetylmuramyl-tetrapeptide  (periplasm)
   Genes: k141_19_75

23. Murein L,D-endopeptidase (murein5px3p) (periplasm)
   H2O + Two disacharide linked murein units, pentapeptide corsslinked tripeptide (A2pm->A2pm) (middle of chain) => Two linked disacharide pentapeptide and tripeptide murein units (uncrosslinked, middle of chain)  (periplasm)
   Genes: k141_123_9 or k141_31_91 or k141_42_88

24. Murein lytic transglycosylase (murein4p3p) (periplasm)
   Two linked disacharide tetrapeptide and tripeptide murein units (uncrosslinked, middle of chain) => N-Acetyl-D-glucosamine(anhydrous)N-Acetylmuramyl-tripeptide + N-Acetyl-D-glucosamine(anhydrous)N-Acetylmuramyl-tetrapeptide  (periplasm)
   Genes: k141_19_75

25. N-Acetyl-D-glucosamine(anhydrous)N-Acetylmuramyl-tripeptide amidase (periplasm)
   N-Acetyl-D-glucosamine(anhydrous)N-Acetylmuramyl-tripeptide + H2O => L-alanine-D-glutamate-meso-2,6-diaminoheptanedioate + N-Acetyl-D-glucosamine(anhydrous)N-Acetylmuramic acid  (periplasm)
   Genes: k141_48_2

26. Murein lytic transglycosylase (murein3p3p) (periplasm)
   Two linked disacharide tripeptide murein units (uncrosslinked, middle of chain) => 2 N-Acetyl-D-glucosamine(anhydrous)N-Acetylmuramyl-tripeptide  (periplasm)
   Genes: k141_19_75

Genes: k141_73_12, k141_110_61, k141_48_2, k141_101_37, k141_116_5, k141_134_4, k141_132_31, k141_137_68, k141_123_9, k141_31_91, k141_42_88, k141_19_75, k141_121_39

Subsystem: Murein Recycling